Lactobacillus plantarum strain A6 (Tjmoutinho/Lactobacillus): Glycerolipid metabolism
Organism: Lactiplantibacillus plantarum
4 reactions and 9 genes.
The model file names no subsystems; reactions are grouped by the subsystem or pathway that their identifiers have in BiGG, VMH, KEGG or MetaCyc, so a group may be only a fragment of its pathway.

1. ATP:glycerol 3-phosphotransferase, EC 2.7.1.30
   ATP + Glycerol <-> ADP + H+ + Glycerol-3-phosphate  (cytosol)
   Genes: 1590_._547_._peg_._3161 or 1590_._547_._peg_._784

2. Glycerol:NAD+ oxidoreductase, EC 1.1.1.-, 1.1.1.1, 1.1.1.21
   NAD + Glycerol <-> NADH + H+ + D-Glyceraldehyde  (cytosol)
   Genes: 1590_._547_._peg_._1131 or 1590_._547_._peg_._1386 or 1590_._547_._peg_._1722 or 1590_._547_._peg_._3120 or 1590_._547_._peg_._344

3. D-Glyceraldehyde:NAD+ oxidoreductase, EC 1.2.1.3
   H2O + NAD + D-Glyceraldehyde -> NADH + 2 H+ + Glycerate  (cytosol)
   Genes: 1590_._547_._peg_._1783

4. propane-1,3-diol:NAD+ 1-oxidoreductase, EC 1.1.1.202
   NAD + 1,3-Propanediol <-> NADH + H+ + 3-Hydroxypropanal  (cytosol)
   Genes: 1590_._547_._peg_._1132 or 1590_._547_._peg_._1132